Exchange/demand reaction in Enterococcus faecium F9730129 1
Subsystem of AGORA2 Enterococcus faecium F9730129 1, a genome-scale metabolic model of Enterococcus faecium F9730129 1, version 2.01. It holds 159 reactions and 114 genes.

1. Demand for ATP, Cytosolic
   ATP + H2O → ADP + H+ + phosphate  (cytosol)

2. DNA replication
   → DNA replication  (cytosol)
   Genes: (SMS_RS06125 or SMS_RS05510) and SMS_RS03665 and SMS_RS12960 and SMS_RS12935 and SMS_RS15810 and SMS_RS03650 and SMS_RS15765 and SMS_RS06120 and SMS_RS15275 and SMS_RS16020 and SMS_RS15950 and SMS_RS03680 and (SMS_RS10450 or SMS_RS05860) and SMS_RS03655 and (SMS_RS06415 or SMS_RS14175) and SMS_RS04185 and unknown gene and SMS_RS16015 and unknown gene and SMS_RS16055 and SMS_RS15760 and SMS_RS10020 and SMS_RS03670

3. Protein biosynthesis
   → Protein biosynthesis  (cytosol)
   Genes: SMS_RS03980 and SMS_RS06110 and (SMS_RS06610 or SMS_RS11715) and SMS_RS09735 and SMS_RS04010 and SMS_RS03685 and SMS_RS10030 and SMS_RS03965 and SMS_RS10135 and SMS_RS03900 and SMS_RS03675 and SMS_RS04000 and SMS_RS04050 and SMS_RS15095 and SMS_RS03985 and SMS_RS11765 and SMS_RS06115 and SMS_RS12370 and SMS_RS15090 and SMS_RS07215 and SMS_RS15085 and SMS_RS13100 and SMS_RS03975 and SMS_RS11530 and SMS_RS03960 and SMS_RS12865 and SMS_RS10160 and SMS_RS14200 and SMS_RS06480 and SMS_RS09840 and SMS_RS06105 and SMS_RS14135 and SMS_RS04325 and SMS_RS14820 and SMS_RS04805 and SMS_RS04470 and SMS_RS06995 and SMS_RS07465 and SMS_RS03905 and SMS_RS04015 and SMS_RS04055 and SMS_RS09740 and SMS_RS11755 and SMS_RS04810 and SMS_RS09830 and SMS_RS05220 and SMS_RS03935 and SMS_RS03945 and SMS_RS04125 and SMS_RS03645 and SMS_RS04065 and SMS_RS03970 and (SMS_RS04580 or SMS_RS03995) and SMS_RS04005 and SMS_RS03575 and SMS_RS03940 and SMS_RS06970 and SMS_RS04045 and SMS_RS04025 and SMS_RS03955 and SMS_RS06455 and SMS_RS03925 and SMS_RS11525 and SMS_RS03990 and SMS_RS13090 and SMS_RS15270 and SMS_RS10620 and unknown gene and SMS_RS12750 and SMS_RS03950 and SMS_RS07420 and SMS_RS03695 and SMS_RS11760 and SMS_RS13275 and SMS_RS03930 and SMS_RS07415 and SMS_RS04020

4. RNA transcription
   → RNA transcription  (cytosol)
   Genes: SMS_RS04060 and SMS_RS15920 and SMS_RS09655 and SMS_RS16050 and (SMS_RS09650 or SMS_RS16615) and SMS_RS11900 and SMS_RS04180 and SMS_RS06405 and unknown genes and SMS_RS03640 and SMS_RS06975 and SMS_RS11905

Boundary reactions, cytosol, leaves the system: 2-(Hydroxymethyl)phenol; 4-Hydroxy-benzyl alcohol; 5-deoxyribose; Hydroquinone; Sodium; teichuronic acid (GlcA + GalNac, 45 repeating unit).

Boundary reactions, cytosol, both ways: 4,5-dihydroxy-2,3-pentanedione; Produced biomass; Peptidoglycan polymer (n-1 subunits).

Boundary reactions, extracellular space, both ways: 1,2-Diacyl-sn-glycerol (dioctadecanoyl, n-C18:0); 1,5-Diaminopentane; 2-Oxobutanoate; L-dopa; 4-Aminobutanoate; chenodeoxycholate; Acetate; Acetaldehyde; N-acetyl-D-glucosamine; (R)-Acetoin; Adenosine; Adenosylcobalamin; D-alanine; L-alanine; L-alanyl-L-aspartate; L-alanyl-L-glutamine; L-alanyl-L-glutamate; L-alanylglycine; L-alanyl-L-histidine; L-alanyl-L-leucine; L-alanyl-L-threonine; L-arabinose; Arabinotriose; Arbutin; L-arginine; Arsenobetaine; Biotin; calcium(2+); Cadmium; cellobiose; L-cysteinylglycine; Choline; Cholate; Choline sulfate; Chloride; Carbon dioxide; Co2+; L-Carnitine; crotonobetaine; Cu2+; Gemcitabine; 2,2-Difluorodeoxyuridine; glycochenodeoxycholate; 1,4-Dihydroxy-2-naphthoate; Dopamine; 2-deoxy-D-ribose; Ethanol; Fe2+; Fe3+; Ferrichrome; Folate; Formate; D-Fructose; D-Galactose; galactitol; D-Glucosamine; gamma-butyrobetaine; glycocholate; D-glucose; L-glutamine; L-glutamate; Glycine; Glycyl-L-asparagine; Glycyl-L-aspartate; glycine betaine; Glycerol; Gly-Cys; Glycyl-L-glutamine; Glycyl-L-glutamate; Glycylleucine; Glycyl-L-methionine; Glycylphenylalanine; Glycylproline; Glycyl-L-tyrosine; proton; Water; Hg2+; L-histidine; Hypoxanthine; L-isoleucine; potassium; Kestose (2 fru, 1 glc inulin-type fructo-oligosaccharide); Kestopentaose (4 fru, 1 glc inulin-type fructo-oligosaccharide); Kestotetraose (3 fru, 1 glc inulin-type fructo-oligosaccharide); D-lactate; L-lactate; Lactulose; Lactose; L-leucine; L-lysine; Maltose; Maltohexaose; maltotriose; D-Mannose; mannotriose (beta-1,4); D-Methionine; L-methionine; L-methionyl-L-alanine; L-methionine-R-sulfoxide; L-Methionine Sulfoxide; magnesium; Mn2+; D-Mannitol; Menaquinone 7; Menaquinone 8; Sodium; Nicotinate; Ammonium; Nitrite; O2; Ornithine; Lead; L-phenylalanine; Protoheme; hydrogenphosphate; (R)-Pantothenate; L-proline; Putrescine; Pyridoxine; Ubiquinone-8; D-ribose; Riboflavin; Salicin; D-glucitol; D-serine; L-serine; Siroheme; sulfate; Spermidine; Stachyose; Succinate; Sucrose; Taurine; taurocholate; taurochenodeoxycholate; Thiamin; L-threonine; Trehalose; L-tryptophan; Tyramine; L-tyrosine; uracil; L-valine; Xanthine; aldehydo-D-xylose; Zinc.